SRR9206083.asm1 (Gibbons-Lab/2021_microbiome_course_data): Alginate biosynthesis
Organism: an organism or community that the file does not name
4 reactions and 2 genes.
The model file names no subsystems; reactions are grouped by the subsystem or pathway that their identifiers have in BiGG, VMH, KEGG or MetaCyc, so a group may be only a fragment of its pathway.

1. GDP mannose 6 dehydrogenase (GDPMANNDH)
   GDP-D-mannose + H2O + 2 NAD+ -> GDP D mannuronate + 3 H+ + 2 NADH  (cytosol)
   Genes: k141_37_247

2. Prealginate biosynthesis from KT2440 (PALGSKT)
   5 GDP D mannuronate [cytosol] + H2O [cytosol] -> 5 GDP [cytosol] + 5 H+ [periplasm] + Prealginate KT2440 beta 1 4 linked copolymers of beta D mannuronic acid 5 units [periplasm]

3. O Acetylation of Alginate  5 units   acetyl coa dependent (ALGAC5)
   5 Acetyl-CoA [cytosol] + Prealginate KT2440 beta 1 4 linked copolymers of beta D mannuronic acid 5 units [periplasm] -> Alginate 5 units of D mannuronate completelly acetylated [periplasm] + 5 CoA [cytosol]
   Genes: k141_136_7

4. Alginate secretion  AlgE dependent (ALGSex6)
   Alginate 5 units of D mannuronate completelly acetylated [periplasm] -> Alginate 5 units of D mannuronate completelly acetylated [extracellular space]